adenine and adenosine salvage I in an organism or community that the file does not name
Subsystem of MAG9 (Sahak212/metabolic_models), a genome-scale metabolic model of an organism or community that the file does not name. It holds 11 reactions and 2 genes.

reaction | equation | compartment | EC | gene rule | PMID
rxn01138_c0: Adenosine:phosphate alpha-D-ribosyltransferase | Phosphate + Adenosine <=> Ribose 1-phosphate + Adenine | cytosol | 2.4.2.1 | contig_201_pilon_pilon_583514_584245 | -
rxn01859_c0: Deoxyadenosine:orthophosphate ribosyltransferase | Phosphate + Deoxyadenosine <=> Adenine + deoxyribose-1-phosphate | cytosol | 2.4.2.1 | contig_201_pilon_pilon_583514_584245 | -
rxn01446_c0: Deoxyguanosine:orthophosphate ribosyltransferase | Phosphate + Deoxyguanosine <=> deoxyribose-1-phosphate + Guanine | cytosol | 2.4.2.2, 2.4.2.4 | contig_201_pilon_pilon_935273_933975 or contig_201_pilon_pilon_583514_584245 | -
rxn01548_c0: guanosine:phosphate alpha-D-ribosyltransferase | Phosphate + Guanosine <=> Ribose 1-phosphate + Guanine | cytosol | 2.4.2.1 | contig_201_pilon_pilon_583514_584245 | -
rxn01358_c0: inosine:phosphate alpha-D-ribosyltransferase | Phosphate + Inosine <=> Ribose 1-phosphate + HYXN | cytosol | 2.4.2.1 | contig_201_pilon_pilon_583514_584245 | -
rxn01985_c0: Deoxyinosine:orthophosphate ribosyltransferase | Phosphate + Deoxyinosine <=> HYXN + deoxyribose-1-phosphate | cytosol | 2.4.2.2, 2.4.2.4 | contig_201_pilon_pilon_935273_933975 or contig_201_pilon_pilon_583514_584245 | -
rxn01799_c0: deoxyuridine:orthophosphate 2-deoxy-D-ribosyltransferase | Phosphate + Deoxyuridine <=> Uracil + deoxyribose-1-phosphate | cytosol | 2.4.2.2, 2.4.2.4 | contig_201_pilon_pilon_935273_933975 or contig_201_pilon_pilon_583514_584245 | -
rxn01684_c0: purine-nucleoside:phosphate ribosyltransferase | Phosphate + Nebularine <=> Ribose 1-phosphate + Purine | cytosol | 2.4.2.1 | contig_201_pilon_pilon_583514_584245 | -
rxn01646_c0: N-Ribosylnicotinamide:orthophosphate ribosyltransferase | Phosphate + N-Ribosylnicotinamide => H+ + Ribose 1-phosphate + Nicotinamide | cytosol | 2.4.2.1 | contig_201_pilon_pilon_583514_584245 | -
rxn01647_c0: Nicotinate D-ribonucleoside:orthophosphate ribosyltransferase | Phosphate + Nicotinate D-ribonucleoside => H+ + Ribose 1-phosphate + Niacin | cytosol | 2.4.2.1 | contig_201_pilon_pilon_583514_584245 | -
rxn01649_c0: Xanthosine:orthophosphate ribosyltransferase | Phosphate + Xanthosine => Ribose 1-phosphate + XAN | cytosol | 2.4.2.1 | contig_201_pilon_pilon_583514_584245 | -

Genes: contig_201_pilon_pilon_583514_584245, contig_201_pilon_pilon_935273_933975